Citrate cycle (TCA cycle) - Pasteurella multocida subsp. multocida Pm70
KEGG pathway pmu00020
Organism: Pasteurella multocida subsp. multocida Pm70 (Prokaryotes > Bacteria > other Gammaproteobacteria > Pasteurella)
The steps and any description are KEGG's general ones. This genome's genes are matched to them by orthology.
Class: Metabolism > Carbohydrate metabolism

The citrate cycle (TCA cycle, Krebs cycle) is an important aerobic pathway for the final steps of the oxidation of carbohydrates and fatty acids. The cycle starts with acetyl-CoA, the activated form of acetate, derived from glycolysis and pyruvate oxidation for carbohydrates and from beta oxidation of fatty acids. The two-carbon acetyl group in acetyl-CoA is transferred to the four-carbon compound of oxaloacetate to form the six-carbon compound of citrate. In a series of reactions two carbons in citrate are oxidized to CO2 and the reaction pathway supplies NADH for use in the oxidative phosphorylation and other metabolic processes. The pathway also supplies important precursor metabolites including 2-oxoglutarate. At the end of the cycle the remaining four-carbon part is transformed back to oxaloacetate. According to the genome sequence data, many organisms seem to lack genes for the full cycle, but contain genes for specific segments.

## Citrate cycle (TCA cycle, Krebs cycle) (module M00009, complete in this genome)
Step 1: Acetyl-CoA + Oxaloacetate <=> Citrate. Citrate + CoA <=> Acetyl-CoA + H2O + Oxaloacetate (R00351, EC 2.3.3.1). Catalysed by citrate synthase: gltA (PM0276).
Step 2: Citrate <=> Isocitrate. Citrate <=> cis-Aconitate + H2O (R01325, EC 4.2.1.3). Catalysed by aconitate hydratase 2 / 2-methylisocitrate dehydratase: acnB (PM0204). Then: Isocitrate <=> cis-Aconitate + H2O (R01900, EC 4.2.1.3). Catalysed by aconitate hydratase 2 / 2-methylisocitrate dehydratase: acnB. Alternatively: Citrate <=> Isocitrate (R01324, EC 4.2.1.3). Catalysed by aconitate hydratase 2 / 2-methylisocitrate dehydratase: acnB.
Step 3: Isocitrate => 2-Oxoglutarate. Isocitrate + NADP+ <=> Oxalosuccinate + NADPH + H+ (R01899, EC 1.1.1.42). Catalysed by isocitrate dehydrogenase: idp (PM1606). Then: Oxalosuccinate <=> 2-Oxoglutarate + CO2 (R00268, EC 1.1.1.42). Catalysed by isocitrate dehydrogenase: idp. Alternatively: Isocitrate + NADP+ <=> 2-Oxoglutarate + CO2 + NADPH + H+ (R00267, EC 1.1.1.42). Catalysed by isocitrate dehydrogenase: idp.
Step 4: 2-Oxoglutarate + Enzyme N6-(lipoyl)lysine => [Dihydrolipoyllysine-residue succinyltransferase] S-succinyldihydrolipoyllysine. 2-Oxoglutarate + Thiamin diphosphate <=> 3-Carboxy-1-hydroxypropyl-ThPP + CO2 (R00621, EC 1.2.4.2). Catalysed by 2-oxoglutarate dehydrogenase E1 component: sucA (PM0277). Then: 3-Carboxy-1-hydroxypropyl-ThPP + Enzyme N6-(lipoyl)lysine <=> [Dihydrolipoyllysine-residue succinyltransferase] S-succinyldihydrolipoyllysine + Thiamin diphosphate (R03316, EC 1.2.4.2). Catalysed by 2-oxoglutarate dehydrogenase E1 component: sucA. Alternatively: 2-Oxoglutarate + Enzyme N6-(lipoyl)lysine <=> [Dihydrolipoyllysine-residue succinyltransferase] S-succinyldihydrolipoyllysine + CO2 (R01700, EC 1.2.4.2). Catalysed by 2-oxoglutarate dehydrogenase E1 component: sucA.
Step 5: [Dihydrolipoyllysine-residue succinyltransferase] S-succinyldihydrolipoyllysine <=> Succinyl-CoA + Enzyme N6-(dihydrolipoyl)lysine. Succinyl-CoA + Enzyme N6-(dihydrolipoyl)lysine <=> CoA + [Dihydrolipoyllysine-residue succinyltransferase] S-succinyldihydrolipoyllysine (R02570, EC 2.3.1.61). Catalysed by 2-oxoglutarate dehydrogenase E2 component (dihydrolipoamide succinyltransferase): sucB (PM0278).
Step 6: Enzyme N6-(dihydrolipoyl)lysine <=> Enzyme N6-(lipoyl)lysine. Enzyme N6-(dihydrolipoyl)lysine + NAD+ <=> Enzyme N6-(lipoyl)lysine + NADH + H+ (R07618, EC 1.8.1.4). Catalysed by dihydrolipoyl dehydrogenase: lpdA (PM0893).
Step 7: Succinyl-CoA <=> Succinate. ATP + Succinate + CoA <=> ADP + Orthophosphate + Succinyl-CoA (R00405, EC 6.2.1.5). Catalysed by succinyl-CoA synthetase alpha subunit: sucD (PM0281); succinyl-CoA synthetase beta subunit: sucC (PM0280).
Step 8: Succinate <=> Fumarate. Quinone + Succinate <=> Hydroquinone + Fumarate (R02164, EC 1.3.5.1). Catalysed by succinate dehydrogenase flavoprotein subunit: frdA (PM0201); succinate dehydrogenase iron-sulfur subunit: frdB (PM0200); succinate dehydrogenase subunit C: frdC (PM0199); succinate dehydrogenase subunit D: frdD (PM0198).
Step 9: Fumarate <=> (S)-Malate. (S)-Malate <=> Fumarate + H2O (R01082, EC 4.2.1.2). Catalysed by fumarate hydratase, class II: fumC (PM0823).
Step 10: (S)-Malate <=> Oxaloacetate. (S)-Malate + NAD+ <=> Oxaloacetate + NADH + H+ (R00342, EC 1.1.1.37). Catalysed by malate dehydrogenase: mdh_2 (PM0550).

## Pyruvate oxidation, pyruvate => acetyl-CoA (module M00307, complete in this genome)
Step 1: Pyruvate + Thiamin diphosphate => 2-(alpha-Hydroxyethyl)thiamine diphosphate. Pyruvate + Thiamin diphosphate <=> 2-(alpha-Hydroxyethyl)thiamine diphosphate + CO2 (R00014, EC 1.2.4.1). Catalysed by pyruvate dehydrogenase E1 component: aceE (PM0895).
Step 2: 2-(alpha-Hydroxyethyl)thiamine diphosphate + Enzyme N6-(lipoyl)lysine <=> [Dihydrolipoyllysine-residue acetyltransferase] S-acetyldihydrolipoyllysine + Thiamin diphosphate (R03270, EC 1.2.4.1). Catalysed by pyruvate dehydrogenase E1 component: aceE.
Step 3: [Dihydrolipoyllysine-residue acetyltransferase] S-acetyldihydrolipoyllysine <=> Acetyl-CoA + Enzyme N6-(dihydrolipoyl)lysine. Acetyl-CoA + Enzyme N6-(dihydrolipoyl)lysine <=> CoA + [Dihydrolipoyllysine-residue acetyltransferase] S-acetyldihydrolipoyllysine (R02569, EC 2.3.1.12). Catalysed by pyruvate dehydrogenase E2 component (dihydrolipoyllysine-residue acetyltransferase): aceF (PM0894).
Alternative to steps 1-3: Pyruvate => Acetyl-CoA. Pyruvate + CoA + NAD+ <=> Acetyl-CoA + CO2 + NADH + H+ (R00209, EC 1.2.1.104). Catalysed by pyruvate dehydrogenase E1 component: aceE; dihydrolipoyl dehydrogenase: lpdA; pyruvate dehydrogenase E2 component (dihydrolipoyllysine-residue acetyltransferase): aceF.
Step 4: Enzyme N6-(dihydrolipoyl)lysine <=> Enzyme N6-(lipoyl)lysine. Reaction R07618 (lpdA), as in step 6 of module M00009.

## Further reactions
Oxaloacetate => Phosphoenolpyruvate. ATP + Oxaloacetate <=> ADP + Phosphoenolpyruvate + CO2 (R00341, EC 4.1.1.49). Catalysed by phosphoenolpyruvate carboxykinase (ATP): pckA (PM1542).

## Compounds on the reference map, across all species
Pyruvate; Acetyl-CoA; 2-Oxoglutarate; Oxaloacetate; Succinate; Thiamin diphosphate; Phosphoenolpyruvate; Succinyl-CoA; Fumarate; (S)-Malate; Citrate; Isocitrate; cis-Aconitate; 2-(alpha-Hydroxyethyl)thiamine diphosphate; Oxalosuccinate; 3-Carboxy-1-hydroxypropyl-ThPP; Enzyme N6-(lipoyl)lysine; Enzyme N6-(dihydrolipoyl)lysine; [Dihydrolipoyllysine-residue succinyltransferase] S-succinyldihydrolipoyllysine; [Dihydrolipoyllysine-residue acetyltransferase] S-acetyldihydrolipoyllysine

## Modules complete in this genome
Citrate cycle, first carbon oxidation, oxaloacetate => 2-oxoglutarate (M00010)
Citrate cycle, second carbon oxidation, 2-oxoglutarate => oxaloacetate (M00011)
Gluconeogenesis, oxaloacetate => fructose-6P (M00003)
Citrate cycle (TCA cycle, Krebs cycle) (M00009)
Pyruvate oxidation, pyruvate => acetyl-CoA (M00307)

## Related pathways
Glycolysis / Gluconeogenesis; Ascorbate and aldarate metabolism; Fatty acid biosynthesis; Fatty acid degradation; Oxidative phosphorylation; Arginine biosynthesis; Alanine, aspartate and glutamate metabolism; Valine, leucine and isoleucine degradation; Tyrosine metabolism; D-Amino acid metabolism; Glyoxylate and dicarboxylate metabolism
